Lipopolysaccharide Biosynthesis / Recycling in Tenacibaculum dicentrarchi
Subsystem of KBase model GCF_001483385.1, a genome-scale metabolic model of Tenacibaculum dicentrarchi. It holds 10 reactions.
The model file names no subsystems; reactions are grouped by the subsystem or pathway that their identifiers have in BiGG, VMH, KEGG or MetaCyc, so a group may be only a fragment of its pathway.

- ATP + heptosyl-heptosyl-kdo2-lipidA => ADP + 4 H+ + phospho-heptosyl-heptosyl-kdo2-lipidA in the cytosol. LPS heptose kinase I (LPS core synthesis), no gene assigned.
- ADP-L-glycero-D-manno-heptose + phospho-heptosyl-heptosyl-kdo2-lipidA => ADP + heptosyl-phospho-heptosyl-heptosyl-kdo2-lipidA in the cytosol. heptosyltransferase III (LPS core synthesis), no gene assigned.
- ATP + heptosyl-phospho-heptosyl-heptosyl-kdo2-lipidA => ADP + H+ + phospho-heptosyl-phospho-heptosyl-heptosyl-kdo2-lipidA in the cytosol. LPS heptose kinase II (LPS core synthesis), no gene assigned.
- CMP-KDO + phospho-heptosyl-phospho-heptosyl-heptosyl-kdo2-lipidA => CMP + H+ + kdo-phospho-heptosyl-phospho-heptosyl-heptosyl-kdo2-lipidA in the cytosol. 3-deoxy-D-manno-octulosonic acid transferase III (LPS core biosynthesis), no gene assigned.
- 4 H+ + dTDP-rhamnose + kdo-phospho-heptosyl-phospho-heptosyl-heptosyl-kdo2-lipidA => dTDP + inner core oligosaccharide lipid A in the cytosol. rhamnosyltransferase I (LPS core biosynthesis), no gene assigned.
- UDP-glucose + inner core oligosaccharide lipid A => UDP + 4 H+ + glucosyl-inner core oligosaccharide lipid A in the cytosol. glucosyltransferase I (LPS core synthesis), no gene assigned.
- UDP-glucose + glucosyl-inner core oligosaccharide lipid A => UDP + galactosyl-glucosyl-inner core oligosaccharide lipid A in the cytosol. galactosyltransferase I (LPS core synthesis), no gene assigned.
- UDP-glucose + galactosyl-glucosyl-inner core oligosaccharide lipid A => UDP + glucosyl-galactosyl-glucosyl-inner core oligosaccharide lipid A in the cytosol. glucosyltransferase II (LPS core synthesis), no gene assigned.
- UDP-glucose + glucosyl-galactosyl-glucosyl-inner core oligosaccharide lipid A => UDP + glucosyl-glucosyl-galactosyl-glucosyl-inner core oligosaccharide lipid A in the cytosol. glucosyltransferase III (LPS core synthesis), no gene assigned.
- ADP-L-glycero-D-manno-heptose + glucosyl-glucosyl-galactosyl-glucosyl-inner core oligosaccharide lipid A => ADP + core oligosaccharide lipid A in the cytosol. heptosyltransferase IV (LPS core synthesis), no gene assigned.